Pyrimidine metabolism in Anabaena cylindrica (strain ATCC 27899 / PCC 7122)
Subsystem of Path2Models BMID000000142405, a genome-scale metabolic model of Anabaena cylindrica (strain ATCC 27899 / PCC 7122). It holds 56 reactions and 46 genes.
The model assigns no subsystems; reactions are grouped by the KEGG pathway of their KEGG reaction, so a group may be only a fragment of its pathway. Arrows are two-way because the pipeline did not curate directions.

reaction | equation | compartment | EC | gene rule | PMID
MNXR56029_i: ATP:UMP phosphotransferase | UDP + ADP ⇌ ATP + UMP(2-) | intracellular | 2.7.4.14, 2.7.4.22, 2.7.4.25, 2.7.4.4 | Anacy_0413 or Anacy_0164 | -
MNXR56037_i: UMP:diphosphate phospho-alpha-D-ribosyltransferase | uracil + 5-phosphoribosyl diphosphate ⇌ diphosphate(3-) + UMP(2-) | intracellular | 2.4.2.9 | Anacy_1839 or Anacy_3560 | -
MNXR55810_i: Orotidine-5'-phosphate:diphosphate phospho-alpha-D-ribosyl-transferase | orotate + 5-phosphoribosyl diphosphate ⇌ diphosphate(3-) + orotidine 5'-phosphate(3-) | intracellular | 2.4.2.10 | Anacy_0701 or Anacy_1810 | -
MNXR3967_i: orotidine-5'-phosphate carboxy-lyase (UMP-forming) | H(+) + orotidine 5'-phosphate(3-) ⇌ CO(2) + UMP(2-) | intracellular | 4.1.1.23 | Anacy_1810 or Anacy_3029 | -
MNXR5306_i: ATP:uridine 5'-phosphotransferase | H(+) + ADP + UMP(2-) ⇌ uridine + ATP | intracellular | 2.7.1.48 | Anacy_3378 | -
MNXR59210_i: UTP:uridine 5'-phosphotransferase | 2 H(+) + UDP + UMP(2-) ⇌ UTP (3-) + uridine | intracellular | 2.7.1.48 | Anacy_3378 | -
MNXR56043_i: GTP:uridine 5'-phosphotransferase | H(+) + uridine + GTP ⇌ H(+) + GDP(2-) + UMP(2-) | intracellular | 2.7.1.48 | Anacy_3378 | -
MNXR55181_i: GTP:cytidine 5'-phosphotransferase | H(+) + cytidine + GTP ⇌ H(+) + GDP(2-) + CMP | intracellular | 2.7.1.-, 2.7.1.48 | Anacy_3378 | -
MNXR56044_i: ITP:uridine 5'-phosphotransferase | 2 H(+) + UMP(2-) + IDP ⇌ uridine + ITP(3-) | intracellular | 2.7.1.48 | Anacy_3378 | -
MNXR59209_i: ITP:cytidine 5'-phosphotransferase | 2 H(+) + CMP + IDP ⇌ cytidine + ITP(3-) | intracellular | 2.7.1.48 | Anacy_3378 | -
MNXR1376_i: ATP:cytidine 5'-phosphotransferase | H(+) + CMP + ADP ⇌ ATP + cytidine | intracellular | 2.7.1.-, 2.7.1.48, 2.7.1.76 | Anacy_3378 | -
MNXR59163_i: UTP:cytidine 5'-phosphotransferase | 2 H(+) + UDP + CMP ⇌ UTP (3-) + cytidine | intracellular | 2.7.1.48 | Anacy_3378 | -
MNXR59265_i: dATP:cytidine 5'-phosphotransferase | H(+) + CMP + dADP ⇌ dATP + cytidine | intracellular | 2.7.1.48 | Anacy_3378 | -
MNXR59318_i: dGTP:cytidine 5'-phosphotransferase | 2 H(+) + CMP + dGDP ⇌ cytidine + dGTP(3-) | intracellular | 2.7.1.48 | Anacy_3378 | -
MNXR59319_i: dTTP:cytidine 5'-phosphotransferase | 2 H(+) + dTDP + CMP ⇌ cytidine + dTTP(3-) | intracellular | 2.7.1.48 | Anacy_3378 | -
MNXR59359_i: dCTP:cytidine 5'-phosphotransferase | 2 H(+) + CMP + dCDP ⇌ cytidine + dCTP(3-) | intracellular | 2.7.1.48 | Anacy_3378 | -
MNXR59360_i: dUTP:cytidine 5'-phosphotransferase | 2 H(+) + CMP + dUDP ⇌ cytidine + dUTP(3-) | intracellular | 2.7.1.48 | Anacy_3378 | -
MNXR3877_i: Cytidine-5'-monophosphate phosphohydrolase | H2O + CMP ⇌ cytidine + phosphate | intracellular | 3.1.3.1, 3.1.3.2, 3.1.3.5 | Anacy_0802 or Anacy_5116 | -
MNXR59355_i: dUTP:uridine 5'-phosphotransferase | 2 H(+) + dUDP + UMP(2-) ⇌ uridine + dUTP(3-) | intracellular | 2.7.1.48 | Anacy_3378 | -
MNXR1475_i: dCTP aminohydrolase | H(+) + H2O + dCTP(3-) ⇌ NH4(+) + dUTP(3-) | intracellular | 3.5.4.13, 3.5.4.14 | Anacy_5611 | -
MNXR1816_i: dUTP nucleotidohydrolase | H2O + dUTP(3-) ⇌ H(+) + diphosphate(3-) + dUMP | intracellular | 3.6.1.19, 3.6.1.23 | Anacy_5613 or Anacy_4404 or Anacy_4512 | -
MNXR56041_i: ATP:dUMP phosphotransferase | dUDP + ADP ⇌ dUMP + ATP | intracellular | 2.7.4.14, 2.7.4.22, 2.7.4.25, 2.7.4.4, 2.7.4.9, 2.7.4.- | Anacy_5419 or Anacy_6030 | -
MNXR5095_i: 5,10-Methylenetetrahydrofolate:dUMP C-methyltransferase | (6R)-5,10-methylenetetrahydrofolate + dUMP ⇌ dTMP + dihydrofolate(2-) | intracellular | 2.1.1.45 | Anacy_5615 | -
MNXR55303_i: ATP:dTMP phosphotransferase | dTDP + ADP ⇌ dTMP + ATP | intracellular | 2.7.4.12, 2.7.4.9 | Anacy_5419 or Anacy_6030 | -
MNXR3878_i: Thymidylate 5'-phosphohydrolase | H2O + dTMP ⇌ thymidine + phosphate | intracellular | 3.1.3.35, 3.1.3.5 | Anacy_0802 or Anacy_5116 | -
MNXR59158_i: UTP:RNA uridylyltransferase | diphosphate(3-) + A 3'-phosphopolynucleotide ⇌ UTP (3-) + A 3'-phosphopolynucleotide | intracellular | 2.7.7.48, 2.7.7.52, 2.7.7.6 | Anacy_1600 or Anacy_2592 or Anacy_2593 or Anacy_2594 or Anacy_3943 | -
MNXR59153_i: polyribonucleotide:phosphate uridylyltransferase | UDP + A 3'-phosphopolynucleotide ⇌ A 3'-phosphopolynucleotide + phosphate | intracellular | 2.7.7.8 | Anacy_2564 | -
MNXR59157_i: CTP:RNA cytidylyltransferase (DNA-directed) | A 3'-phosphopolynucleotide + CTP(3-) ⇌ diphosphate(3-) + A 3'-phosphopolynucleotide | intracellular | 2.7.7.48, 2.7.7.6 | Anacy_1600 or Anacy_2592 or Anacy_2593 or Anacy_2594 or Anacy_3943 | -
MNXR59155_i: polyribonucleotide:phosphate cytidylyltransferase | CDP + A 3'-phosphopolynucleotide ⇌ A 3'-phosphopolynucleotide + phosphate | intracellular | 2.7.7.8 | Anacy_2564 | -
MNXR14584_i: Deoxycytidine triphosphate:DNA deoxynucleotidyltransferase (DNA-directed) | diphosphate(3-) + DNA ⇌ dCTP(3-) + DNA | intracellular | 2.7.7.7 | Anacy_0016 or Anacy_1879 or Anacy_2790 or Anacy_3043 or Anacy_3630 or Anacy_4582 or Anacy_5417 or Anacy_5647 or Anacy_5785 or Anacy_5883 or Anacy_5884 | -
MNXR59354_i: dCTP:uridine 5'-phosphotransferase | 2 H(+) + dCDP + UMP(2-) ⇌ uridine + dCTP(3-) | intracellular | 2.7.1.48 | Anacy_3378 | -
MNXR55764_i: ATP:dCDP phosphotransferase | H(+) + ATP + dCDP ⇌ dCTP(3-) + ADP | intracellular | 2.7.4.6 | Anacy_2960 | -
MNXR59266_i: dATP:uridine 5'-phosphotransferase | H(+) + dADP + UMP(2-) ⇌ dATP + uridine | intracellular | 2.7.1.48 | Anacy_3378 | -
MNXR59295_i: dGTP:uridine 5'-phosphotransferase | 2 H(+) + dGDP + UMP(2-) ⇌ uridine + dGTP(3-) | intracellular | 2.7.1.48 | Anacy_3378 | -
MNXR59320_i: dTTP:uridine 5'-phosphotransferase | 2 H(+) + dTDP + UMP(2-) ⇌ uridine + dTTP(3-) | intracellular | 2.7.1.48 | Anacy_3378 | -
MNXR14585_i: deoxythymidine triphosphate:DNA deoxynucleotidyltransferase (DNA-directed) | diphosphate(3-) + DNA ⇌ dTTP(3-) + DNA | intracellular | 2.7.7.7 | Anacy_0016 or Anacy_1879 or Anacy_2790 or Anacy_3043 or Anacy_3630 or Anacy_4582 or Anacy_5417 or Anacy_5647 or Anacy_5785 or Anacy_5883 or Anacy_5884 | -
MNXR55761_i: ATP:dTDP phosphotransferase | H(+) + dTDP + ATP ⇌ dTTP(3-) + ADP | intracellular | 2.7.4.6 | Anacy_2960 | -
MNXR3875_i: Uridine 5'-monophosphate phosphohydrolase | H2O + UMP(2-) ⇌ uridine + phosphate | intracellular | 3.1.3.1, 3.1.3.2, 3.1.3.25, 3.1.3.31, 3.1.3.5, 3.1.4.16 | Anacy_0802 or Anacy_5116 | -
MNXR3903_i: Uridine triphosphate pyrophosphohydrolase | H(+) + diphosphate(3-) + UMP(2-) ⇌ UTP (3-) + H2O | intracellular | 3.1.3.31, 3.1.4.1, 3.6.1.19, 3.6.1.23, 3.6.1.8, 3.6.1.9 | Anacy_4404 or Anacy_4512 | -
MNXR55759_i: ATP:UDP phosphotransferase | H(+) + UDP + ATP ⇌ UTP (3-) + ADP | intracellular | 2.7.4.6 | Anacy_2960 | -
MNXR1476_i: CTP aminohydrolase | H(+) + H2O + CTP(3-) ⇌ UTP (3-) + NH4(+) | intracellular | 3.5.4.13 | Anacy_5611 | -
MNXR1317_i: UTP:ammonia ligase (ADP-forming) | 2 H(+) + CTP(3-) + ADP + phosphate ⇌ UTP (3-) + NH4(+) + ATP | intracellular | 6.3.4.2 | Anacy_1457 | -
MNXR32700_i: UTP:L-glutamine amido-ligase (ADP-forming) | 2 H(+) + CTP(3-) + ADP + L-glutamate + phosphate ⇌ UTP (3-) + H2O + ATP + L-glutamine zwitterion | intracellular | 6.3.4.2 | Anacy_1457 | -
MNXR33037_i: hydrogen-carbonate:L-glutamine amido-ligase (ADP-forming, carbamate-phosphorylating) | H2O + 2 ATP + L-glutamine zwitterion + bicarbonate ⇌ 2 H(+) + carbamoyl phosphate(2-) + 2 ADP + L-glutamate + phosphate | intracellular | 6.3.5.5 | Anacy_1444 or Anacy_2690 or Anacy_3643 | -
MNXR856_i: carbamoyl-phosphate:L-aspartate carbamoyltransferase | H(+) + N-carbamoyl-L-aspartate(2-) + phosphate ⇌ carbamoyl phosphate(2-) + L-aspartate(1-) | intracellular | 2.1.3.2 | Anacy_4151 | -
MNXR55763_i: ATP:dUDP phosphotransferase | H(+) + ATP + dUDP ⇌ dUTP(3-) + ADP | intracellular | 2.7.4.6 | Anacy_2960 | -
MNXR9364_i: (S)-dihydroorotate:fumarate oxidoreductase | orotate + succinate(2-) ⇌ (S)-dihydroorotate + fumarate(2-) | intracellular | 1.3.98.1 | Anacy_4208 or Anacy_5540 | -
MNXR1576_i: (S)-dihydroorotate amidohydrolase | H2O + (S)-dihydroorotate ⇌ H(+) + N-carbamoyl-L-aspartate(2-) | intracellular | 3.5.2.3 | Anacy_0819 or Anacy_3113 | -
MNXR59294_i: (S)-dihydroorotate:quinone oxidoreductase | orotate + a quinol ⇌ a quinone + (S)-dihydroorotate | intracellular | 1.3.5.2 | Anacy_4208 or Anacy_5540 | -
MNXR5700_i: (S)-dihydroorotate:NAD+ oxidoreductase | H(+) + NADH(2-) + orotate ⇌ (S)-dihydroorotate + NAD(+) | intracellular | 1.3.1.14, 1.3.3.2, 1.3.99.11 | Anacy_4208 or Anacy_5540 | -
MNXR55760_i: ATP:CDP phosphotransferase | H(+) + CDP + ATP ⇌ CTP(3-) + ADP | intracellular | 2.7.4.3, 2.7.4.6 | Anacy_2960 | -
MNXR55182_i: ATP:CMP phosphotransferase | CDP + ADP ⇌ ATP + CMP | intracellular | 2.7.4.14, 2.7.4.25, 2.7.4.3 | Anacy_0164 | -
MNXR5117_i: NADPH:oxidized-thioredoxin oxidoreductase | H(+) + thioredoxin disulfide + NADPH ⇌ thioredoxin + NADP(+) | intracellular | 1.6.4.5, 1.8.1.9 | Anacy_1452 or Anacy_4396 | -
MNXR55188_i: ATP:dCMP phosphotransferase | dCDP + ADP ⇌ dCMP(2-) + ATP | intracellular | 2.7.4.14, 2.7.4.25, 2.7.4.- | Anacy_0164 | -
MNXR3876_i: 2'-Deoxycytidine 5'-monophosphate phosphohydrolase | H2O + dCMP(2-) ⇌ 2'-deoxycytidine + phosphate | intracellular | 3.1.3.-, 3.1.3.5 | Anacy_0802 or Anacy_5116 | -
MNXR55753_i: dCDP nucleotidohydrolase | H2O + dCDP ⇌ H(+) + dCMP(2-) + phosphate | intracellular | 3.6.1.12, 3.6.1.15, 3.6.1.19, 3.6.1.6, 3.6.1.9 | Anacy_0164 | -